One subsystem of AGORA2 Escherichia coli P0299438 6, a genome-scale metabolic model of Escherichia coli P0299438 6, version 2.01: 126 reactions and 9 genes.

1. 2-methylpropionyl-ACPmalonyl-[acyl-carrier-protein] C-acyltransferase (decarboxylating), EC 2.3.1.41
   2-methylpropionyl-ACP,isobutyryl-ACP + H+ + Malonyl-[acyl-carrier protein] -> 4-methyl-3-oxo-pentanoyl-ACP + acyl carrier protein + CO2  (cytosol)
   Genes: ECP02994386_RS06235 and ECP02994386_RS06215

2. 4-methyl-3-oxo-pentanoyl-ACPNADP+ oxidoreductase, EC 1.1.1.100
   4-methyl-3-oxo-pentanoyl-ACP + H+ + NADPH <-> 4-methyl-3-hydroxy-pentanoyl-ACP + NADP+  (cytosol)
   Genes: ECP02994386_RS06225

3. 3-methylbutanoyl-ACPmalonyl-[acyl-carrier-protein] C-acyltransferase (decarboxylating), EC 2.3.1.41
   3-methylbutanoyl-ACP,isovaleryl-ACP + H+ + Malonyl-[acyl-carrier protein] -> 5-methyl-3-oxo-hexanoyl-ACP + acyl carrier protein + CO2  (cytosol)
   Genes: ECP02994386_RS06215 and ECP02994386_RS06235

4. 5-methyl-3-oxo-hexanoyl-ACPNADP+ oxidoreductase, EC 1.1.1.100
   5-methyl-3-oxo-hexanoyl-ACP + H+ + NADPH <-> 5-methyl-3-hydroxy-hexanoyl-ACP + NADP+  (cytosol)
   Genes: ECP02994386_RS06225

5. 5-methyl-3-hydroxy-hexanoyl-ACP hydro-lyase, EC 4.2.1.59
   5-methyl-3-hydroxy-hexanoyl-ACP -> 5-methyl-trans-hex-2-enoyl-ACP + H2O  (cytosol)

6. 5-methyl-trans-hex-2-enoyl-ACPNAD+ oxidoreductase (A-specific), EC 1.3.1.9
   5-methyl-trans-hex-2-enoyl-ACP + H+ + NADH -> 5-methyl-hexanoyl-ACP + NAD+  (cytosol)
   Genes: ECP02994386_RS07470

7. 5-methyl-hexanoyl-ACPmalonyl-[acyl-carrier-protein] C-acyltransferase (decarboxylating), EC 2.3.1.41
   5-methyl-hexanoyl-ACP + H+ + Malonyl-[acyl-carrier protein] -> 7-methyl-3-oxo-octanoyl-ACP + acyl carrier protein + CO2  (cytosol)
   Genes: ECP02994386_RS06235 and ECP02994386_RS06215

8. 7-methyl-3-oxo-octanoyl-ACPNADP+ oxidoreductase, EC 1.1.1.100
   7-methyl-3-oxo-octanoyl-ACP + H+ + NADPH <-> 7-methyl-3-hydroxy-octanoyl-ACP + NADP+  (cytosol)
   Genes: ECP02994386_RS06225

9. 7-methyl-3-hydroxy-octanoyl-ACP hydro-lyase, EC 4.2.1.59
   7-methyl-3-hydroxy-octanoyl-ACP -> 7-methyl-trans-oct-2-enoyl-ACP + H2O  (cytosol)

10. 7-methyl-trans-oct-2-enoyl-ACPNAD+ oxidoreductase (A-specific), EC 1.3.1.9
   7-methyl-trans-oct-2-enoyl-ACP + H+ + NADH -> 7-methyl-octanoyl-ACP + NAD+  (cytosol)
   Genes: ECP02994386_RS07470

11. 7-methyl-octanoyl-ACPmalonyl-[acyl-carrier-protein] C-acyltransferase (decarboxylating), EC 2.3.1.41
   7-methyl-octanoyl-ACP + H+ + Malonyl-[acyl-carrier protein] -> 9-methyl-3-oxo-decanoyl-ACP + acyl carrier protein + CO2  (cytosol)
   Genes: ECP02994386_RS06215 and ECP02994386_RS06235

12. 9-methyl-3-oxo-decanoyl-ACPNADP+ oxidoreductase, EC 1.1.1.100
   9-methyl-3-oxo-decanoyl-ACP + H+ + NADPH <-> 9-methyl-3-hydroxy-decanoyl-ACP + NADP+  (cytosol)
   Genes: ECP02994386_RS06225

13. 9-methyl-3-hydroxy-decanoyl-ACP hydro-lyase, EC 4.2.1.59
   9-methyl-3-hydroxy-decanoyl-ACP -> 9-methyl-trans-dec-2-enoyl-ACP + H2O  (cytosol)

14. 9-methyl-trans-dec-2-enoyl-ACPNAD+ oxidoreductase (A-specific), EC 1.3.1.9
   9-methyl-trans-dec-2-enoyl-ACP + H+ + NADH -> 9-methyl-decanoyl-ACP + NAD+  (cytosol)
   Genes: ECP02994386_RS07470

15. 9-methyl-decanoyl-ACPmalonyl-[acyl-carrier-protein] C-acyltransferase (decarboxylating), EC 2.3.1.41
   9-methyl-decanoyl-ACP + H+ + Malonyl-[acyl-carrier protein] -> 11-methyl-3-oxo-dodecanoyl-ACP + acyl carrier protein + CO2  (cytosol)
   Genes: ECP02994386_RS06235 and ECP02994386_RS06215

16. 11-methyl-3-oxo-dodecanoyl-ACPNADP+ oxidoreductase, EC 1.1.1.100
   11-methyl-3-oxo-dodecanoyl-ACP + H+ + NADPH <-> 11-methyl-3-hydroxy-dodecanoyl-ACP + NADP+  (cytosol)
   Genes: ECP02994386_RS06225

17. 11-methyl-3-hydroxy-dodecanoyl-ACP hydro-lyase, EC 4.2.1.59
   11-methyl-3-hydroxy-dodecanoyl-ACP -> 11-methyl-trans-dodec-2-enoyl-ACP + H2O  (cytosol)

18. 11-methyl-trans-dodec-2-enoyl-ACPNAD+ oxidoreductase (A-specific), EC 1.3.1.9
   11-methyl-trans-dodec-2-enoyl-ACP + H+ + NADH -> 11-methyl-dodecanoyl-ACP + NAD+  (cytosol)
   Genes: ECP02994386_RS07470

19. 11-methyl-dodecanoyl-ACPmalonyl-[acyl-carrier-protein] C-acyltransferase (decarboxylating), EC 2.3.1.41
   11-methyl-dodecanoyl-ACP + H+ + Malonyl-[acyl-carrier protein] -> 13-methyl-3-oxo-tetra-decanoyl-ACP + acyl carrier protein + CO2  (cytosol)
   Genes: ECP02994386_RS06215 and ECP02994386_RS06235

20. 13-methyl-3-oxo-tetra-decanoyl-ACPNADP+ oxidoreductase, EC 1.1.1.100
   13-methyl-3-oxo-tetra-decanoyl-ACP + H+ + NADPH <-> 13-methyl-3-hydroxy-tetra-decanoyl-ACP + NADP+  (cytosol)
   Genes: ECP02994386_RS06225

21. 13-methyl-3-hydroxy-tetra-decanoyl-ACP hydro-lyase, EC 4.2.1.59
   13-methyl-3-hydroxy-tetra-decanoyl-ACP -> 13-methyl-trans-tetra-dec-2-enoyl-ACP + H2O  (cytosol)

22. 13-methyl-trans-tetra-dec-2-enoyl-ACPNAD+ oxidoreductase (A-specific), EC 1.3.1.9
   13-methyl-trans-tetra-dec-2-enoyl-ACP + H+ + NADH -> 13-methyl-tetra-decanoyl-ACP + NAD+  (cytosol)
   Genes: ECP02994386_RS07470

23. 13-methyl-tetra-decanoyl-ACPmalonyl-[acyl-carrier-protein] C-acyltransferase (decarboxylating), EC 2.3.1.41
   13-methyl-tetra-decanoyl-ACP + H+ + Malonyl-[acyl-carrier protein] -> 15-methyl-3-oxo-hexa-decanoyl-ACP + acyl carrier protein + CO2  (cytosol)
   Genes: ECP02994386_RS06235 and ECP02994386_RS06215

24. 15-methyl-3-oxo-hexa-decanoyl-ACPNADP+ oxidoreductase, EC 1.1.1.100
   15-methyl-3-oxo-hexa-decanoyl-ACP + H+ + NADPH <-> 15-methyl-3-hydroxy-hexa-decanoyl-ACP + NADP+  (cytosol)
   Genes: ECP02994386_RS06225

25. 15-methyl-3-hydroxy-hexa-decanoyl-ACP hydro-lyase, EC 4.2.1.59
   15-methyl-3-hydroxy-hexa-decanoyl-ACP -> 15-methyl-trans-hexa-dec-2-enoyl-ACP + H2O  (cytosol)

26. 15-methyl-trans-hexa-dec-2-enoyl-ACPNAD+ oxidoreductase (A-specific), EC 1.3.1.9
   15-methyl-trans-hexa-dec-2-enoyl-ACP + H+ + NADH -> 15-methyl-hexa-decanoyl-ACP + NAD+  (cytosol)
   Genes: ECP02994386_RS07470

27. 4-methyl-3-oxo-hexanoyl-ACPmalonyl-[acyl-carrier-protein] C-acyltransferase (decarboxylating), EC 2.3.1.41
   2-methylbutanoyl-ACP,2-methylbutyryl-ACP + H+ + Malonyl-[acyl-carrier protein] -> 4-methyl-3-oxo-hexanoyl-ACP + acyl carrier protein + CO2  (cytosol)
   Genes: ECP02994386_RS06215 and ECP02994386_RS06235

28. 4-methyl-3-oxo-hexanoyl-ACPNADP+ oxidoreductase, EC 1.1.1.100
   4-methyl-3-oxo-hexanoyl-ACP + H+ + NADPH <-> 4-methyl-3-hydroxy-hexanoyl-ACP + NADP+  (cytosol)
   Genes: ECP02994386_RS06225

29. 4-methyl-3-hydroxy-hexanoyl-ACP hydro-lyase, EC 4.2.1.59
   4-methyl-3-hydroxy-hexanoyl-ACP -> 4-methyl-trans-hex-2-enoyl-ACP + H2O  (cytosol)

30. 4-methyl-trans-hex-2-enoyl-ACPNAD+ oxidoreductase (A-specific), EC 1.3.1.9
   4-methyl-trans-hex-2-enoyl-ACP + H+ + NADH -> 4-methyl-hexanoyl-ACP + NAD+  (cytosol)
   Genes: ECP02994386_RS07470

31. 4-methyl-hexanoyl-ACPmalonyl-[acyl-carrier-protein] C-acyltransferase (decarboxylating), EC 2.3.1.41
   4-methyl-hexanoyl-ACP + H+ + Malonyl-[acyl-carrier protein] -> 6-methyl-3-oxo-octanoyl-ACP + acyl carrier protein + CO2  (cytosol)
   Genes: ECP02994386_RS06235 and ECP02994386_RS06215

32. 6-methyl-3-oxo-octanoyl-ACPNADP+ oxidoreductase, EC 1.1.1.100
   6-methyl-3-oxo-octanoyl-ACP + H+ + NADPH <-> 6-methyl-3-hydroxy-octanoyl-ACP + NADP+  (cytosol)
   Genes: ECP02994386_RS06225

33. 6-methyl-3-hydroxy-octanoyl-ACP hydro-lyase, EC 4.2.1.59
   6-methyl-3-hydroxy-octanoyl-ACP -> 6-methyl-trans-oct-2-enoyl-ACP + H2O  (cytosol)

34. 6-methyl-trans-oct-2-enoyl-ACPNAD+ oxidoreductase (A-specific), EC 1.3.1.9
   6-methyl-trans-oct-2-enoyl-ACP + H+ + NADH -> 6-methyl-octanoyl-ACP + NAD+  (cytosol)
   Genes: ECP02994386_RS07470

35. 6-methyl-octanoyl-ACPmalonyl-[acyl-carrier-protein] C-acyltransferase (decarboxylating), EC 2.3.1.41
   6-methyl-octanoyl-ACP + H+ + Malonyl-[acyl-carrier protein] -> 8-methyl-3-oxo-decanoyl-ACP + acyl carrier protein + CO2  (cytosol)
   Genes: ECP02994386_RS06235 and ECP02994386_RS06215

36. 8-methyl-3-oxo-decanoyl-ACPNADP+ oxidoreductase, EC 1.1.1.100
   8-methyl-3-oxo-decanoyl-ACP + H+ + NADPH <-> 8-methyl-3-hydroxy-decanoyl-ACP + NADP+  (cytosol)
   Genes: ECP02994386_RS06225

37. 8-methyl-3-hydroxy-decanoyl-ACP hydro-lyase, EC 4.2.1.59
   8-methyl-3-hydroxy-decanoyl-ACP -> 8-methyl-trans-dec-2-enoyl-ACP + H2O  (cytosol)

38. 8-methyl-trans-dec-2-enoyl-ACPNAD+ oxidoreductase (A-specific), EC 1.3.1.9
   8-methyl-trans-dec-2-enoyl-ACP + H+ + NADH -> 8-methyl-decanoyl-ACP + NAD+  (cytosol)
   Genes: ECP02994386_RS07470

39. 8-methyl-decanoyl-ACPmalonyl-[acyl-carrier-protein] C-acyltransferase (decarboxylating), EC 2.3.1.41
   8-methyl-decanoyl-ACP + H+ + Malonyl-[acyl-carrier protein] -> 10-methyl-3-oxo-dodecanoyl-ACP + acyl carrier protein + CO2  (cytosol)
   Genes: ECP02994386_RS06215 and ECP02994386_RS06235

40. 10-methyl-3-oxo-dodecanoyl-ACPNADP+ oxidoreductase, EC 1.1.1.100
   10-methyl-3-oxo-dodecanoyl-ACP + H+ + NADPH <-> 10-methyl-3-hydroxy-dodecanoyl-ACP + NADP+  (cytosol)
   Genes: ECP02994386_RS06225

41. 10-methyl-3-hydroxy-dodecanoyl-ACP hydro-lyase, EC 4.2.1.59
   10-methyl-3-hydroxy-dodecanoyl-ACP -> 10-methyl-trans-dodec-2-enoyl-ACP + H2O  (cytosol)

42. 10-methyl-trans-dodec-2-enoyl-ACPNAD+ oxidoreductase (A-specific), EC 1.3.1.9
   10-methyl-trans-dodec-2-enoyl-ACP + H+ + NADH -> 10-methyl-dodecanoyl-ACP + NAD+  (cytosol)
   Genes: ECP02994386_RS07470

43. 10-methyl-dodecanoyl-ACPmalonyl-[acyl-carrier-protein] C-acyltransferase (decarboxylating), EC 2.3.1.41
   10-methyl-dodecanoyl-ACP + H+ + Malonyl-[acyl-carrier protein] -> 12-methyl-3-oxo-tetra-decanoyl-ACP + acyl carrier protein + CO2  (cytosol)
   Genes: ECP02994386_RS06235 and ECP02994386_RS06215

44. 12-methyl-3-oxo-tetra-decanoyl-ACPNADP+ oxidoreductase, EC 1.1.1.100
   12-methyl-3-oxo-tetra-decanoyl-ACP + H+ + NADPH <-> 12-methyl-3-hydroxy-tetra-decanoyl-ACP + NADP+  (cytosol)
   Genes: ECP02994386_RS06225

45. 12-methyl-3-hydroxy-tetra-decanoyl-ACP hydro-lyase, EC 4.2.1.59
   12-methyl-3-hydroxy-tetra-decanoyl-ACP -> 12-methyl-trans-tetra-dec-2-enoyl-ACP + H2O  (cytosol)

46. 12-methyl-trans-tetra-dec-2-enoyl-ACPNAD+ oxidoreductase (A-specific), EC 1.3.1.9
   12-methyl-trans-tetra-dec-2-enoyl-ACP + H+ + NADH -> 12-methyl-tetra-decanoyl-ACP + NAD+  (cytosol)
   Genes: ECP02994386_RS07470

47. 12-methyl-tetra-decanoyl-ACPmalonyl-[acyl-carrier-protein] C-acyltransferase (decarboxylating), EC 2.3.1.41
   12-methyl-tetra-decanoyl-ACP + H+ + Malonyl-[acyl-carrier protein] -> 14-methyl-3-oxo-hexa-decanoyl-ACP + acyl carrier protein + CO2  (cytosol)
   Genes: ECP02994386_RS06215 and ECP02994386_RS06235

48. 14-methyl-3-oxo-hexa-decanoyl-ACPNADP+ oxidoreductase, EC 1.1.1.100
   14-methyl-3-oxo-hexa-decanoyl-ACP + H+ + NADPH <-> 14-methyl-3-hydroxy-hexa-decanoyl-ACP + NADP+  (cytosol)
   Genes: ECP02994386_RS06225

49. 14-methyl-3-hydroxy-hexa-decanoyl-ACP hydro-lyase, EC 4.2.1.59
   14-methyl-3-hydroxy-hexa-decanoyl-ACP -> 14-methyl-trans-hexa-dec-2-enoyl-ACP + H2O  (cytosol)

50. 14-methyl-trans-hexa-dec-2-enoyl-ACPNAD+ oxidoreductase (A-specific), EC 1.3.1.9
   14-methyl-trans-hexa-dec-2-enoyl-ACP + H+ + NADH -> 14-methyl-hexa-decanoyl-ACP + NAD+  (cytosol)
   Genes: ECP02994386_RS07470

51. 10-methyl-trans-undec-2-enoyl-ACPNAD+ oxidoreductase (A-specific), EC 1.3.1.9
   10-methyl-trans-undec-2-enoyl-ACP + H+ + NADH -> 10-methyl-undecanoyl-ACP + NAD+  (cytosol)
   Genes: ECP02994386_RS07470

52. 10-methyl-undecanoyl-ACPmalonyl-[acyl-carrier-protein] C-acyltransferase (decarboxylating), EC 2.3.1.41
   10-methyl-undecanoyl-ACP + H+ + Malonyl-[acyl-carrier protein] -> 12-methyl-3-oxo-tridecanoyl-ACP + acyl carrier protein + CO2  (cytosol)
   Genes: ECP02994386_RS06235 and ECP02994386_RS06215

53. 12-methyl-3-oxo-tridecanoyl-ACPNADP+ oxidoreductase, EC 1.1.1.100
   12-methyl-3-oxo-tridecanoyl-ACP + H+ + NADPH <-> 12-methyl-3-hydroxy-tridecanoyl-ACP + NADP+  (cytosol)
   Genes: ECP02994386_RS06225

54. 12-methyl-trans-tridec-2-enoyl-ACPNAD+ oxidoreductase (A-specific), EC 1.3.1.9
   12-methyl-trans-tridec-2-enoyl-ACP + H+ + NADH -> 12-methyl-tridecanoyl-ACP + NAD+  (cytosol)
   Genes: ECP02994386_RS07470

55. 12-methyl-tridecanoyl-ACPmalonyl-[acyl-carrier-protein] C-acyltransferase (decarboxylating), EC 2.3.1.41
   12-methyl-tridecanoyl-ACP + H+ + Malonyl-[acyl-carrier protein] -> 14-methyl-3-oxo-pentadecanoyl-ACP + acyl carrier protein + CO2  (cytosol)
   Genes: ECP02994386_RS06215 and ECP02994386_RS06235

56. 14-methyl-3-oxo-pentadecanoyl-ACPNADP+ oxidoreductase, EC 1.1.1.100
   14-methyl-3-oxo-pentadecanoyl-ACP + H+ + NADPH <-> 14-methyl-3-hydroxy-pentadecanoyl-ACP + NADP+  (cytosol)
   Genes: ECP02994386_RS06225

57. 14-methyl-trans-pentadec-2-enoyl-ACPNAD+ oxidoreductase (A-specific), EC 1.3.1.9
   14-methyl-trans-pentadec-2-enoyl-ACP + H+ + NADH -> 14-methyl-pentadecanoyl-ACP + NAD+  (cytosol)
   Genes: ECP02994386_RS07470

58. 4-methyl-trans-pent-2-enoyl-ACPNAD+ oxidoreductase (A-specific), EC 1.3.1.9
   4-methyl-trans-pent-2-enoyl-ACP + H+ + NADH -> 4-methyl-pentanoyl-ACP + NAD+  (cytosol)
   Genes: ECP02994386_RS07470

59. 4-methyl-pentanoyl-ACPmalonyl-[acyl-carrier-protein] C-acyltransferase (decarboxylating), EC 2.3.1.41
   4-methyl-pentanoyl-ACP + H+ + Malonyl-[acyl-carrier protein] -> 6-methyl-3-oxo-heptanoyl-ACP + acyl carrier protein + CO2  (cytosol)
   Genes: ECP02994386_RS06235 and ECP02994386_RS06215

60. 6-methyl-3-oxo-heptanoyl-ACPNADP+ oxidoreductase, EC 1.1.1.100
   6-methyl-3-oxo-heptanoyl-ACP + H+ + NADPH <-> 6-methyl-3-hydroxy-heptanoyl-ACP + NADP+  (cytosol)
   Genes: ECP02994386_RS06225

61. 6-methyl-trans-hept-2-enoyl-ACPNAD+ oxidoreductase (A-specific), EC 1.3.1.9
   6-methyl-trans-hept-2-enoyl-ACP + H+ + NADH -> 6-methyl-heptanoyl-ACP + NAD+  (cytosol)
   Genes: ECP02994386_RS07470

62. 6-methyl-heptanoyl-ACPmalonyl-[acyl-carrier-protein] C-acyltransferase (decarboxylating), EC 2.3.1.41
   6-methyl-heptanoyl-ACP + H+ + Malonyl-[acyl-carrier protein] -> 8-methyl-3-oxo-nonanoyl-ACP + acyl carrier protein + CO2  (cytosol)
   Genes: ECP02994386_RS06215 and ECP02994386_RS06235

63. 8-methyl-3-oxo-nonanoyl-ACPNADP+ oxidoreductase, EC 1.1.1.100
   8-methyl-3-oxo-nonanoyl-ACP + H+ + NADPH <-> 8-methyl-3-hydroxy-nonanoyl-ACP + NADP+  (cytosol)
   Genes: ECP02994386_RS06225

64. 8-methyl-trans-non-2-enoyl-ACPNAD+ oxidoreductase (A-specific), EC 1.3.1.9
   8-methyl-trans-non-2-enoyl-ACP + H+ + NADH -> 8-methyl-nonanoyl-ACP + NAD+  (cytosol)
   Genes: ECP02994386_RS07470

65. 8-methyl-nonanoyl-ACPmalonyl-[acyl-carrier-protein] C-acyltransferase (decarboxylating), EC 2.3.1.41
   8-methyl-nonanoyl-ACP + H+ + Malonyl-[acyl-carrier protein] -> 10-methyl-3-oxo-undecanoyl-ACP + acyl carrier protein + CO2  (cytosol)
   Genes: ECP02994386_RS06215 and ECP02994386_RS06235

66. 10-methyl-3-oxo-undecanoyl-ACPNADP+ oxidoreductase, EC 1.1.1.100
   10-methyl-3-oxo-undecanoyl-ACP + H+ + NADPH <-> 10-methyl-3-hydroxy-undecanoyl-ACP + NADP+  (cytosol)
   Genes: ECP02994386_RS06225

67. 3-hydroxyacyl-CoA dehydratase (3-hydroxyisobutyryl-CoA), EC 4.2.1.17
   2-Methylprop-2-enoyl-CoA + H2O -> (S)-3-Hydroxyisobutyryl-CoA  (cytosol)
   Genes: ECP02994386_RS12960 or ECP02994386_RS21315

68. 2-Methylprop-2-enoyl-CoA (2-Methylbut-2-enoyl-CoA), EC 4.2.1.17
   2-methylcrotonoyl-CoA(4-) + H2O <-> (2S,3S)-3-hydroxy-2-methylbutanoyl-CoA(4-)  (cytosol)
   Genes: ECP02994386_RS12960 or ECP02994386_RS21315

69. 3-hydroxyacyl-CoA dehydrogenase (2-Methylacetoacetyl-CoA), EC 1.1.1.35
   (2S,3S)-3-hydroxy-2-methylbutanoyl-CoA(4-) + NAD+ <-> 2-methylacetoacetyl-CoA(4-) + H+ + NADH  (cytosol)
   Genes: unknown gene and (ECP02994386_RS21315 or ECP02994386_RS12960)

70. Fatty-Acid- Coenzyme A Ligase (Tetradecanoate), EC 6.2.1.3
   ATP + CoA + tetradecanoate (n-C14:0) -> AMP + Diphosphate + Tetradecanoyl-CoA (n-C14:0CoA)  (cytosol)
   Genes: ECP02994386_RS09900 or ECP02994386_RS16975

71. C160 Fatty Acid Activation, EC 6.2.1.3
   ATP + CoA + Hexadecanoate (n-C16:0) -> AMP + Palmitoyl-CoA (n-C16:0CoA) + Diphosphate  (cytosol)
   Genes: ECP02994386_RS09900 or ECP02994386_RS16975

72. Fatty-Acid- Coenzyme A Ligase (Hexadecenoate)
   ATP + CoA + Hexadecenoate (n-C16:1) <-> AMP + Hexadecenoyl-CoA (n-C16:1CoA) + Diphosphate  (cytosol)
   Genes: ECP02994386_RS16975 or ECP02994386_RS09900

73. C180 Fatty Acid Activation, EC 6.2.1.3
   ATP + CoA + octadecanoate (n-C18:0) -> AMP + Diphosphate + Stearoyl-CoA (n-C18:0CoA)  (cytosol)
   Genes: ECP02994386_RS16975 or ECP02994386_RS09900

74. C181 Fatty Acid Activation, EC 6.2.1.3
   ATP + CoA + octadecenoate (n-C18:1) -> AMP + Octadecenoyl-CoA (n-C18:1CoA) + Diphosphate  (cytosol)
   Genes: ECP02994386_RS16975 or ECP02994386_RS09900

75. fatty-acid--CoA ligase (ANTEISO15), EC 6.2.1.3
   ATP + CoA + Fatty acid (Anteiso-C15:0) <-> fa4coa,Anteiso-C15:0 CoA Anteisopentadecanoyl-CoA + AMP + Diphosphate  (cytosol)
   Genes: ECP02994386_RS09900 or ECP02994386_RS16975

76. fatty-acid--CoA ligase (ANTEISO17), EC 6.2.1.3
   ATP + CoA + Fatty acid (Anteiso-C17:0) <-> fa12coa,Anteiso-C17:0 CoA Anteisoheptadecanoyl-CoA + AMP + Diphosphate  (cytosol)
   Genes: ECP02994386_RS09900 or ECP02994386_RS16975

77. fatty-acid--CoA ligase (ISO14), EC 6.2.1.3
   ATP + CoA + Fatty acid (Iso-C14:0) <-> AMP + fa1coa,Iso-C14:0 CoA Isotetradecanoyl-CoA + Diphosphate  (cytosol)
   Genes: ECP02994386_RS16975 or ECP02994386_RS09900

78. fatty-acid--CoA ligase (ISO15), EC 6.2.1.3
   ATP + CoA + Fatty acid (Iso-C15:0) <-> AMP + fa3coa,Iso-C15:0 CoA Isopentadecanoyl-CoA + Diphosphate  (cytosol)
   Genes: ECP02994386_RS16975 or ECP02994386_RS09900

79. fatty-acid--CoA ligase (ISO16), EC 6.2.1.3
   ATP + CoA + Fatty acid (iso-C16:0) <-> AMP + fa6coa,Iso-C16:0 CoA Isohexadecanoyl-CoA + Diphosphate  (cytosol)
   Genes: ECP02994386_RS09900 or ECP02994386_RS16975

80. fatty-acid--CoA ligase (ISO17), EC 6.2.1.3
   ATP + CoA + Fatty acid (Iso-C17:0) <-> AMP + fa11coa, Iso-C17:0 CoA Isoheptadecanoyl-CoA + Diphosphate  (cytosol)
   Genes: ECP02994386_RS16975 or ECP02994386_RS09900

81. 3-hydroxyacyl-CoA dehydrogenase (acetoacetyl-CoA), EC 1.1.1.35
   Acetoacetyl-CoA + H+ + NADH <-> (S)-3-hydroxybutanoyl-CoA(4-) + NAD+  (cytosol)
   Genes: (ECP02994386_RS12960 or ECP02994386_RS21315) and unknown gene

82. 3-hydroxyacyl-CoA dehydratase (3-hydroxybutanoyl-CoA), EC 4.2.1.17
   (S)-3-hydroxybutanoyl-CoA(4-) <-> crotonoyl-CoA(4-) + H2O  (cytosol)
   Genes: ECP02994386_RS21315 or ECP02994386_RS12960

83. 3-hydroxyacyl-CoA dehydrogenase (3-oxohexanoyl-CoA), EC 1.1.1.35
   3-Oxohexanoyl-CoA + H+ + NADH <-> (S)-3-Hydroxyhexanoyl-CoA + NAD+  (cytosol)
   Genes: (ECP02994386_RS21315 or ECP02994386_RS12960) and unknown gene

84. 3-hydroxyacyl-CoA dehydrogenase (3-oxooctanoyl-CoA), EC 1.1.1.35
   3-Oxooctanoyl-CoA + H+ + NADH <-> (S)-3-Hydroxyoctanoyl-CoA + NAD+  (cytosol)
   Genes: unknown gene and (ECP02994386_RS12960 or ECP02994386_RS21315)

85. 3-hydroxyacyl-CoA dehydratase (3-hydroxyoctanoyl-CoA), EC 4.2.1.17
   (S)-3-Hydroxyoctanoyl-CoA <-> H2O + trans-Oct-2-enoyl-CoA  (cytosol)
   Genes: ECP02994386_RS12960 or ECP02994386_RS21315

86. 3-hydroxyacyl-CoA dehydrogenase (3-oxodecanoyl-CoA), EC 1.1.1.35
   3-Oxodecanoyl-CoA + H+ + NADH <-> (S)-3-Hydroxydecanoyl-CoA + NAD+  (cytosol)
   Genes: (ECP02994386_RS12960 or ECP02994386_RS21315) and unknown gene

87. 3-hydroxyacyl-CoA dehydratase (3-hydroxydecanoyl-CoA), EC 4.2.1.17
   (S)-3-Hydroxydecanoyl-CoA <-> trans-Dec-2-enoyl-CoA + H2O  (cytosol)
   Genes: ECP02994386_RS12960 or ECP02994386_RS21315

88. 3-hydroxyacyl-CoA dehydrogenase (3-oxododecanoyl-CoA), EC 1.1.1.35
   3-Oxododecanoyl-CoA + H+ + NADH <-> (S)-3-Hydroxydodecanoyl-CoA + NAD+  (cytosol)
   Genes: unknown gene and (ECP02994386_RS21315 or ECP02994386_RS12960)

89. 3-hydroxyacyl-CoA dehydratase (3-hydroxydodecanoyl-CoA), EC 4.2.1.17
   (S)-3-Hydroxydodecanoyl-CoA <-> trans-Dodec-2-enoyl-CoA + H2O  (cytosol)
   Genes: ECP02994386_RS12960 or ECP02994386_RS21315

90. 3-hydroxyacyl-CoA dehydrogenase (3-oxotetradecanoyl-CoA), EC 1.1.1.35
   3-Oxotetradecanoyl-CoA + H+ + NADH <-> (S)-3-Hydroxytetradecanoyl-CoA + NAD+  (cytosol)
   Genes: unknown gene and (ECP02994386_RS21315 or ECP02994386_RS12960)

91. 3-hydroxyacyl-CoA dehydratase (3-hydroxytetradecanoyl-CoA), EC 4.2.1.17
   (S)-3-Hydroxytetradecanoyl-CoA <-> H2O + trans-Tetradec-2-enoyl-CoA  (cytosol)
   Genes: ECP02994386_RS21315 or ECP02994386_RS12960

92. 3-hydroxyacyl-CoA dehydrogenase (3-oxohexadecanoyl-CoA), EC 1.1.1.35
   3-oxopalmitoyl-CoA(4-) + H+ + NADH <-> (S)-3-Hydroxyhexadecanoyl-CoA + NAD+  (cytosol)
   Genes: (ECP02994386_RS12960 or ECP02994386_RS21315) and unknown gene

93. 3-hydroxyacyl-CoA dehydratase (3-hydroxyhexadecanoyl-CoA), EC 4.2.1.17
   (S)-3-Hydroxyhexadecanoyl-CoA <-> H2O + trans-Hexadec-2-enoyl-CoA  (cytosol)
   Genes: ECP02994386_RS21315 or ECP02994386_RS12960

94. 3-hydroxyadipyl-CoA dehydrogenase (NADH), EC 1.1.1.35
   (3S)-3-Hydroxyadipyl-CoA + NAD+ -> H+ + NADH + 3-Oxoadipyl-CoA  (cytosol)
   Genes: unknown gene and (ECP02994386_RS12960 or ECP02994386_RS21315)

95. beta-ketoacyl-ACP synthase, EC 2.3.1.41
   Acetyl-ACP + H+ + Malonyl-[acyl-carrier protein] -> acyl carrier protein + Acetoacetyl-ACP + CO2  (cytosol)
   Genes: (ECP02994386_RS06215 and ECP02994386_RS06235) or ECP02994386_RS12875

96. 3-oxoacyl-[acyl-carrier-protein] reductase (n-C4:0), EC 1.1.1.100
   Acetoacetyl-ACP + H+ + NADPH <-> (3R)-3-Hydroxyacyl-[acyl-carrier protein] + NADP+  (cytosol)
   Genes: ECP02994386_RS06225

97. 3-hydroxyacyl-[acyl-carrier-protein] dehydratase (n-C4:0), EC 4.2.1.59
   (3R)-3-Hydroxyacyl-[acyl-carrier protein] -> But-2-enoyl-[acyl-carrier protein] + H2O  (cytosol)

98. enoyl-[acyl-carrier-protein] reductase (NADH) (n-C4:0), EC 1.3.1.9
   But-2-enoyl-[acyl-carrier protein] + H+ + NADH -> Butyryl-ACP (n-C4:0ACP) + NAD+  (cytosol)
   Genes: ECP02994386_RS07470

99. 3-oxoacyl-[acyl-carrier-protein] synthase (n-C6:0), EC 2.3.1.41
   Butyryl-ACP (n-C4:0ACP) + H+ + Malonyl-[acyl-carrier protein] -> 3-Oxohexanoyl-[acyl-carrier protein] + acyl carrier protein + CO2  (cytosol)
   Genes: (ECP02994386_RS06215 and ECP02994386_RS06235) or ECP02994386_RS12875

100. 3-oxoacyl-[acyl-carrier-protein] reductase (n-C6:0), EC 1.1.1.100
   3-Oxohexanoyl-[acyl-carrier protein] + H+ + NADPH <-> (R)-3-Hydroxyhexanoyl-[acyl-carrier protein] + NADP+  (cytosol)
   Genes: ECP02994386_RS06225

101. 3-hydroxyacyl-[acyl-carrier-protein] dehydratase (n-C6:0), EC 4.2.1.59
   (R)-3-Hydroxyhexanoyl-[acyl-carrier protein] -> H2O + trans-Hex-2-enoyl-[acyl-carrier protein]  (cytosol)

102. enoyl-[acyl-carrier-protein] reductase (NADH) (n-C6:0), EC 1.3.1.9
   H+ + NADH + trans-Hex-2-enoyl-[acyl-carrier protein] -> Hexanoyl-ACP (n-C6:0ACP) + NAD+  (cytosol)
   Genes: ECP02994386_RS07470

103. 3-oxoacyl-[acyl-carrier-protein] synthase (n-C8:0), EC 2.3.1.41
   H+ + Hexanoyl-ACP (n-C6:0ACP) + Malonyl-[acyl-carrier protein] -> 3-Oxooctanoyl-[acyl-carrier protein] + acyl carrier protein + CO2  (cytosol)
   Genes: (ECP02994386_RS06235 and ECP02994386_RS06215) or ECP02994386_RS12875

104. 3-oxoacyl-[acyl-carrier-protein] reductase (n-C8:0), EC 1.1.1.100
   3-Oxooctanoyl-[acyl-carrier protein] + H+ + NADPH <-> (R)-3-Hydroxyoctanoyl-[acyl-carrier protein] + NADP+  (cytosol)
   Genes: ECP02994386_RS06225

105. 3-hydroxyacyl-[acyl-carrier-protein] dehydratase (n-C8:0), EC 4.2.1.59
   (R)-3-Hydroxyoctanoyl-[acyl-carrier protein] -> H2O + trans-Oct-2-enoyl-[acyl-carrier protein]  (cytosol)

106. enoyl-[acyl-carrier-protein] reductase (NADH) (n-C8:0), EC 1.3.1.9
   H+ + NADH + trans-Oct-2-enoyl-[acyl-carrier protein] -> NAD+ + Octanoyl-ACP (n-C8:0ACP)  (cytosol)
   Genes: ECP02994386_RS07470

107. 3-oxoacyl-[acyl-carrier-protein] synthase (n-C10:0), EC 2.3.1.41
   H+ + Malonyl-[acyl-carrier protein] + Octanoyl-ACP (n-C8:0ACP) -> 3-Oxodecanoyl-[acyl-carrier protein] + acyl carrier protein + CO2  (cytosol)
   Genes: (ECP02994386_RS06235 and ECP02994386_RS06215) or ECP02994386_RS12875

108. 3-oxoacyl-[acyl-carrier-protein] reductase (n-C10:0), EC 1.1.1.100
   3-Oxodecanoyl-[acyl-carrier protein] + H+ + NADPH <-> (R)-3-Hydroxydecanoyl-[acyl-carrier protein] + NADP+  (cytosol)
   Genes: ECP02994386_RS06225

109. 3-hydroxyacyl-[acyl-carrier-protein] dehydratase (n-C10:0), EC 4.2.1.59
   (R)-3-Hydroxydecanoyl-[acyl-carrier protein] -> H2O + trans-Dec-2-enoyl-[acyl-carrier protein]  (cytosol)

110. enoyl-[acyl-carrier-protein] reductase (NADH) (n-C10:0), EC 1.3.1.9
   H+ + NADH + trans-Dec-2-enoyl-[acyl-carrier protein] -> Decanoyl-ACP (n-C10:0ACP) + NAD+  (cytosol)
   Genes: ECP02994386_RS07470

111. 3-oxoacyl-[acyl-carrier-protein] synthase (n-C12:0), EC 2.3.1.41
   Decanoyl-ACP (n-C10:0ACP) + H+ + Malonyl-[acyl-carrier protein] -> 3-Oxododecanoyl-[acyl-carrier protein] + acyl carrier protein + CO2  (cytosol)
   Genes: (ECP02994386_RS06235 and ECP02994386_RS06215) or ECP02994386_RS12875

112. 3-oxoacyl-[acyl-carrier-protein] reductase (n-C12:0), EC 1.1.1.100
   3-Oxododecanoyl-[acyl-carrier protein] + H+ + NADPH <-> (R)-3-Hydroxydodecanoyl-[acyl-carrier protein] + NADP+  (cytosol)
   Genes: ECP02994386_RS06225

113. 3-hydroxyacyl-[acyl-carrier-protein] dehydratase (n-C12:0), EC 4.2.1.59
   (R)-3-Hydroxydodecanoyl-[acyl-carrier protein] -> H2O + trans-Dodec-2-enoyl-[acyl-carrier protein]  (cytosol)

114. enoyl-[acyl-carrier-protein] reductase (NADH) (n-C12:0), EC 1.3.1.9
   H+ + NADH + trans-Dodec-2-enoyl-[acyl-carrier protein] -> Dodecanoyl-ACP (n-C12:0ACP) + NAD+  (cytosol)
   Genes: ECP02994386_RS07470

115. 3-oxoacyl-[acyl-carrier-protein] synthase (n-C14:0), EC 2.3.1.41
   Dodecanoyl-ACP (n-C12:0ACP) + H+ + Malonyl-[acyl-carrier protein] -> 3-Oxotetradecanoyl-[acyl-carrier protein] + acyl carrier protein + CO2  (cytosol)
   Genes: (ECP02994386_RS06215 and ECP02994386_RS06235) or ECP02994386_RS12875

116. 3-oxoacyl-[acyl-carrier-protein] reductase (n-C14:0), EC 1.1.1.100
   3-Oxotetradecanoyl-[acyl-carrier protein] + H+ + NADPH <-> (R)-3-Hydroxytetradecanoyl-[acyl-carrier protein] + NADP+  (cytosol)
   Genes: ECP02994386_RS06225

117. 3-hydroxyacyl-[acyl-carrier-protein] dehydratase (n-C14:0), EC 4.2.1.59
   (R)-3-Hydroxytetradecanoyl-[acyl-carrier protein] -> H2O + trans-Tetradec-2-enoyl-[acyl-carrier protein]  (cytosol)

118. enoyl-[acyl-carrier-protein] reductase (NADH) (n-C14:0), EC 1.3.1.9
   H+ + NADH + trans-Tetradec-2-enoyl-[acyl-carrier protein] -> Myristoyl-ACP (n-C14:0ACP) + NAD+  (cytosol)
   Genes: ECP02994386_RS07470

119. 3-oxoacyl-[acyl-carrier-protein] synthase (n-C16:0), EC 2.3.1.41
   H+ + Malonyl-[acyl-carrier protein] + Myristoyl-ACP (n-C14:0ACP) -> 3-Oxohexadecanoyl-[acyl-carrier protein] + acyl carrier protein + CO2  (cytosol)
   Genes: (ECP02994386_RS06215 and ECP02994386_RS06235) or ECP02994386_RS12875

120. 3-oxoacyl-[acyl-carrier-protein] reductase (n-C16:0), EC 1.1.1.100
   3-Oxohexadecanoyl-[acyl-carrier protein] + H+ + NADPH <-> R-3-hydroxypalmitoyl-[acyl-carrier protein] + NADP+  (cytosol)
   Genes: ECP02994386_RS06225

121. 3-hydroxyacyl-[acyl-carrier-protein] dehydratase (n-C16:0), EC 4.2.1.59
   R-3-hydroxypalmitoyl-[acyl-carrier protein] -> H2O + trans-Hexadec-2-enoyl-[acyl-carrier protein]  (cytosol)

122. enoyl-[acyl-carrier-protein] reductase (NADH) (n-C16:0), EC 1.3.1.9
   H+ + NADH + trans-Hexadec-2-enoyl-[acyl-carrier protein] -> NAD+ + Palmitoyl-ACP (n-C16:0ACP)  (cytosol)
   Genes: ECP02994386_RS07470

123. 3-oxoacyl-[acyl-carrier-protein] synthase (n-C18:0), EC 2.3.1.41
   H+ + Malonyl-[acyl-carrier protein] + Palmitoyl-ACP (n-C16:0ACP) -> 3-Oxooctadecanoyl-[acyl-carrier protein] + acyl carrier protein + CO2  (cytosol)
   Genes: ECP02994386_RS06215 and ECP02994386_RS06235

124. 3-oxoacyl-[acyl-carrier-protein] reductase (n-C18:0), EC 1.1.1.100
   3-Oxooctadecanoyl-[acyl-carrier protein] + H+ + NADPH <-> (R)-3-Hydroxyoctadecanoyl-[acyl-carrier protein] + NADP+  (cytosol)
   Genes: ECP02994386_RS06225

125. 3-hydroxyacyl-[acyl-carrier-protein] dehydratase (n-C18:0), EC 4.2.1.59
   (R)-3-Hydroxyoctadecanoyl-[acyl-carrier protein] -> H2O + trans-octadec-2-enoyl-[acyl-carrier protein]  (cytosol)

126. enoyl-[acyl-carrier-protein] reductase (NADH) (n-C18:0), EC 1.3.1.9
   H+ + NADH + trans-octadec-2-enoyl-[acyl-carrier protein] -> NAD+ + Octadecanoyl-ACP (n-C18:0ACP)  (cytosol)
   Genes: ECP02994386_RS07470

Subsystem: Fatty acid synthesis